# Fatty acid biosynthesis - Xylella fastidiosa 9a5c
KEGG pathway xfa00061
Organism: Xylella fastidiosa 9a5c (Prokaryotes > Bacteria > other Gammaproteobacteria > Xylella)
The steps and any description are KEGG's general ones. This genome's genes are matched to them by orthology.
Class: Metabolism > Lipid metabolism

Fatty acid biosynthesis, elongation (module M00083, complete in this genome)
1) Acetyl-[acyl-carrier protein] + Malonyl-[acyl-carrier protein] => Acetoacetyl-[acp]. Acetyl-[acyl-carrier protein] + Malonyl-[acyl-carrier protein] <=> Acetoacetyl-[acp] + CO2 + Acyl-carrier protein (R04355, EC 2.3.1.179, 2.3.1.41). Catalysed by 3-oxoacyl-[acyl-carrier-protein] synthase I: XF_1639; 3-oxoacyl-[acyl-carrier-protein] synthase II: XF_0673.
2) Acetoacetyl-[acp] <=> (3R)-3-Hydroxybutanoyl-[acyl-carrier protein]. (3R)-3-Hydroxybutanoyl-[acyl-carrier protein] + NADP+ <=> Acetoacetyl-[acp] + NADPH + H+ (R04533, EC 1.1.1.100). Catalysed by 3-oxoacyl-[acyl-carrier protein] reductase: XF_0173, XF_0671.
3) (3R)-3-Hydroxybutanoyl-[acyl-carrier protein] <=> But-2-enoyl-[acyl-carrier protein]. (3R)-3-Hydroxybutanoyl-[acyl-carrier protein] <=> But-2-enoyl-[acyl-carrier protein] + H2O (R04428, EC 4.2.1.59). Catalysed by 3-hydroxyacyl-[acyl-carrier protein] dehydratase / trans-2-decenoyl-[acyl-carrier protein] isomerase: XF_0572; 3-hydroxyacyl-[acyl-carrier-protein] dehydratase: XF_1044.
4) But-2-enoyl-[acyl-carrier protein] <=> Butyryl-[acp]. Butyryl-[acp] + NAD+ <=> But-2-enoyl-[acyl-carrier protein] + NADH + H+ (R04429, EC 1.3.1.9). Catalysed by enoyl-[acyl-carrier protein] reductase / trans-2-enoyl-CoA reductase (NAD+): XF_1835.
5) Butyryl-[acp] + Malonyl-[acyl-carrier protein] => 3-Oxohexanoyl-[acp]. Butyryl-[acp] + Malonyl-[acyl-carrier protein] <=> 3-Oxohexanoyl-[acp] + CO2 + Acyl-carrier protein (R04952, EC 2.3.1.179, 2.3.1.41). Catalysed by 3-oxoacyl-[acyl-carrier-protein] synthase I: XF_1639; 3-oxoacyl-[acyl-carrier-protein] synthase II: XF_0673.
6) 3-Oxohexanoyl-[acp] <=> (3R)-3-Hydroxyhexanoyl-[acyl-carrier protein]. (3R)-3-Hydroxyhexanoyl-[acyl-carrier protein] + NADP+ <=> 3-Oxohexanoyl-[acp] + NADPH + H+ (R04953, EC 1.1.1.100). Catalysed by 3-oxoacyl-[acyl-carrier protein] reductase: XF_0173, XF_0671.
7) (3R)-3-Hydroxyhexanoyl-[acyl-carrier protein] <=> trans-Hex-2-enoyl-[acp]. (3R)-3-Hydroxyhexanoyl-[acyl-carrier protein] <=> trans-Hex-2-enoyl-[acp] + H2O (R04954, EC 4.2.1.59). Catalysed by 3-hydroxyacyl-[acyl-carrier protein] dehydratase / trans-2-decenoyl-[acyl-carrier protein] isomerase: XF_0572; 3-hydroxyacyl-[acyl-carrier-protein] dehydratase: XF_1044.
8) trans-Hex-2-enoyl-[acp] <=> Hexanoyl-[acp]. Hexanoyl-[acp] + NAD+ <=> trans-Hex-2-enoyl-[acp] + NADH + H+ (R04955, EC 1.3.1.9). Catalysed by enoyl-[acyl-carrier protein] reductase / trans-2-enoyl-CoA reductase (NAD+): XF_1835.
9) Hexanoyl-[acp] + Malonyl-[acyl-carrier protein] => 3-Oxooctanoyl-[acp]. Hexanoyl-[acp] + Malonyl-[acyl-carrier protein] <=> 3-Oxooctanoyl-[acp] + CO2 + Acyl-carrier protein (R04957, EC 2.3.1.179, 2.3.1.41). Catalysed by 3-oxoacyl-[acyl-carrier-protein] synthase I: XF_1639; 3-oxoacyl-[acyl-carrier-protein] synthase II: XF_0673.
10) 3-Oxooctanoyl-[acp] <=> (3R)-3-Hydroxyoctanoyl-[acyl-carrier protein]. (3R)-3-Hydroxyoctanoyl-[acyl-carrier protein] + NADP+ <=> 3-Oxooctanoyl-[acp] + NADPH + H+ (R04536, EC 1.1.1.100). Catalysed by 3-oxoacyl-[acyl-carrier protein] reductase: XF_0173, XF_0671.
11) (3R)-3-Hydroxyoctanoyl-[acyl-carrier protein] <=> trans-Oct-2-enoyl-[acp]. (3R)-3-Hydroxyoctanoyl-[acyl-carrier protein] <=> trans-Oct-2-enoyl-[acp] + H2O (R04537, EC 4.2.1.59). Catalysed by 3-hydroxyacyl-[acyl-carrier protein] dehydratase / trans-2-decenoyl-[acyl-carrier protein] isomerase: XF_0572; 3-hydroxyacyl-[acyl-carrier-protein] dehydratase: XF_1044.
12) trans-Oct-2-enoyl-[acp] <=> Octanoyl-[acp]. Octanoyl-[acp] + NAD+ <=> trans-Oct-2-enoyl-[acp] + NADH + H+ (R04958, EC 1.3.1.9). Catalysed by enoyl-[acyl-carrier protein] reductase / trans-2-enoyl-CoA reductase (NAD+): XF_1835.
13) Octanoyl-[acp] + Malonyl-[acyl-carrier protein] => 3-Oxodecanoyl-[acp]. Octanoyl-[acp] + Malonyl-[acyl-carrier protein] <=> 3-Oxodecanoyl-[acp] + CO2 + Acyl-carrier protein (R04960, EC 2.3.1.179, 2.3.1.41). Catalysed by 3-oxoacyl-[acyl-carrier-protein] synthase I: XF_1639; 3-oxoacyl-[acyl-carrier-protein] synthase II: XF_0673.
14) 3-Oxodecanoyl-[acp] <=> (3R)-3-Hydroxydecanoyl-[acyl-carrier protein]. (3R)-3-Hydroxydecanoyl-[acyl-carrier protein] + NADP+ <=> 3-Oxodecanoyl-[acp] + NADPH (R04534, EC 1.1.1.100). Catalysed by 3-oxoacyl-[acyl-carrier protein] reductase: XF_0173, XF_0671.
15) (3R)-3-Hydroxydecanoyl-[acyl-carrier protein] <=> trans-Dec-2-enoyl-[acp]. (3R)-3-Hydroxydecanoyl-[acyl-carrier protein] <=> trans-Dec-2-enoyl-[acp] + H2O (R04535, EC 4.2.1.59). Catalysed by 3-hydroxyacyl-[acyl-carrier protein] dehydratase / trans-2-decenoyl-[acyl-carrier protein] isomerase: XF_0572; 3-hydroxyacyl-[acyl-carrier-protein] dehydratase: XF_1044.
16) trans-Dec-2-enoyl-[acp] <=> Decanoyl-[acp]. Decanoyl-[acp] + NAD+ <=> trans-Dec-2-enoyl-[acp] + NADH + H+ (R04961, EC 1.3.1.9). Catalysed by enoyl-[acyl-carrier protein] reductase / trans-2-enoyl-CoA reductase (NAD+): XF_1835.
17) Decanoyl-[acp] + Malonyl-[acyl-carrier protein] => 3-Oxododecanoyl-[acp]. Decanoyl-[acp] + Malonyl-[acyl-carrier protein] <=> 3-Oxododecanoyl-[acp] + CO2 + Acyl-carrier protein (R04963, EC 2.3.1.179, 2.3.1.41). Catalysed by 3-oxoacyl-[acyl-carrier-protein] synthase I: XF_1639; 3-oxoacyl-[acyl-carrier-protein] synthase II: XF_0673.
18) 3-Oxododecanoyl-[acp] <=> (3R)-3-Hydroxydodecanoyl-[acyl-carrier protein]. (3R)-3-Hydroxydodecanoyl-[acyl-carrier protein] + NADP+ <=> 3-Oxododecanoyl-[acp] + NADPH + H+ (R04964, EC 1.1.1.100). Catalysed by 3-oxoacyl-[acyl-carrier protein] reductase: XF_0173, XF_0671.
19) (3R)-3-Hydroxydodecanoyl-[acyl-carrier protein] <=> trans-Dodec-2-enoyl-[acp]. (3R)-3-Hydroxydodecanoyl-[acyl-carrier protein] <=> trans-Dodec-2-enoyl-[acp] + H2O (R04965, EC 4.2.1.59). Catalysed by 3-hydroxyacyl-[acyl-carrier protein] dehydratase / trans-2-decenoyl-[acyl-carrier protein] isomerase: XF_0572; 3-hydroxyacyl-[acyl-carrier-protein] dehydratase: XF_1044.
20) trans-Dodec-2-enoyl-[acp] <=> Dodecanoyl-[acyl-carrier protein]. Dodecanoyl-[acyl-carrier protein] + NAD+ <=> trans-Dodec-2-enoyl-[acp] + NADH + H+ (R04724, EC 1.3.1.9). Catalysed by enoyl-[acyl-carrier protein] reductase / trans-2-enoyl-CoA reductase (NAD+): XF_1835.
21) Dodecanoyl-[acyl-carrier protein] + Malonyl-[acyl-carrier protein] => 3-Oxotetradecanoyl-[acp]. Dodecanoyl-[acyl-carrier protein] + Malonyl-[acyl-carrier protein] <=> 3-Oxotetradecanoyl-[acp] + CO2 + Acyl-carrier protein (R04726, EC 2.3.1.179, 2.3.1.41). Catalysed by 3-oxoacyl-[acyl-carrier-protein] synthase I: XF_1639; 3-oxoacyl-[acyl-carrier-protein] synthase II: XF_0673.
22) 3-Oxotetradecanoyl-[acp] <=> (3R)-3-Hydroxytetradecanoyl-[acyl-carrier protein]. (3R)-3-Hydroxytetradecanoyl-[acyl-carrier protein] + NADP+ <=> 3-Oxotetradecanoyl-[acp] + NADPH + H+ (R04566, EC 1.1.1.100). Catalysed by 3-oxoacyl-[acyl-carrier protein] reductase: XF_0173, XF_0671.
23) (3R)-3-Hydroxytetradecanoyl-[acyl-carrier protein] <=> trans-Tetradec-2-enoyl-[acp]. (3R)-3-Hydroxytetradecanoyl-[acyl-carrier protein] <=> trans-Tetradec-2-enoyl-[acp] + H2O (R04568, EC 4.2.1.59). Catalysed by 3-hydroxyacyl-[acyl-carrier protein] dehydratase / trans-2-decenoyl-[acyl-carrier protein] isomerase: XF_0572; 3-hydroxyacyl-[acyl-carrier-protein] dehydratase: XF_1044.
24) trans-Tetradec-2-enoyl-[acp] <=> Tetradecanoyl-[acp]. Tetradecanoyl-[acp] + NAD+ <=> trans-Tetradec-2-enoyl-[acp] + NADH + H+ (R04966, EC 1.3.1.9). Catalysed by enoyl-[acyl-carrier protein] reductase / trans-2-enoyl-CoA reductase (NAD+): XF_1835.
25) Tetradecanoyl-[acp] + Malonyl-[acyl-carrier protein] => 3-Oxohexadecanoyl-[acp]. Tetradecanoyl-[acp] + Malonyl-[acyl-carrier protein] <=> 3-Oxohexadecanoyl-[acp] + CO2 + Acyl-carrier protein (R04968, EC 2.3.1.179, 2.3.1.41). Catalysed by 3-oxoacyl-[acyl-carrier-protein] synthase I: XF_1639; 3-oxoacyl-[acyl-carrier-protein] synthase II: XF_0673.
26) 3-Oxohexadecanoyl-[acp] <=> (3R)-3-Hydroxypalmitoyl-[acyl-carrier protein]. (3R)-3-Hydroxypalmitoyl-[acyl-carrier protein] + NADP+ <=> 3-Oxohexadecanoyl-[acp] + NADPH + H+ (R04543, EC 1.1.1.100). Catalysed by 3-oxoacyl-[acyl-carrier protein] reductase: XF_0173, XF_0671.
27) (3R)-3-Hydroxypalmitoyl-[acyl-carrier protein] <=> trans-Hexadec-2-enoyl-[acp]. (3R)-3-Hydroxypalmitoyl-[acyl-carrier protein] <=> trans-Hexadec-2-enoyl-[acp] + H2O (R04544, EC 4.2.1.59). Catalysed by 3-hydroxyacyl-[acyl-carrier protein] dehydratase / trans-2-decenoyl-[acyl-carrier protein] isomerase: XF_0572; 3-hydroxyacyl-[acyl-carrier-protein] dehydratase: XF_1044.
28) trans-Hexadec-2-enoyl-[acp] <=> Hexadecanoyl-[acp]. Hexadecanoyl-[acp] + NAD+ <=> trans-Hexadec-2-enoyl-[acp] + NADH + H+ (R04969, EC 1.3.1.9). Catalysed by enoyl-[acyl-carrier protein] reductase / trans-2-enoyl-CoA reductase (NAD+): XF_1835.

Fatty acid biosynthesis, initiation (module M00082, complete in this genome)
1) Acetyl-CoA <=> Malonyl-CoA. ATP + Acetyl-CoA + HCO3- <=> ADP + Orthophosphate + Malonyl-CoA (R00742, EC 6.4.1.2). Catalysed by acetyl-CoA carboxylase, biotin carboxylase subunit: XF_0049; acetyl-CoA carboxylase carboxyl transferase subunit alpha: XF_0203; acetyl-CoA carboxylase carboxyl transferase subunit beta: XF_1467; acetyl-CoA carboxylase biotin carboxyl carrier protein: XF_0048.
2) Malonyl-CoA => Malonyl-[acyl-carrier protein]. Malonyl-CoA + Acyl-carrier protein <=> CoA + Malonyl-[acyl-carrier protein] (R01626, EC 2.3.1.39). Catalysed by [acyl-carrier-protein] S-malonyltransferase: XF_0670.
3) From the substrate of step 1: Acetyl-CoA => Acetyl-[acyl-carrier protein]. Reaction R01624. No gene is listed for this step.
4) Acetyl-[acyl-carrier protein] + Malonyl-[acyl-carrier protein] => Acetoacetyl-[acp]. Reaction R04355 (XF_1639, XF_0673), as in step 1 of module M00083.
* Alternative to steps 3-4: Acetyl-CoA + Malonyl-[acyl-carrier protein] => Acetoacetyl-[acp]. Acetyl-CoA + Malonyl-[acyl-carrier protein] <=> Acetoacetyl-[acp] + CoA + CO2 (R10707, EC 2.3.1.180). Catalysed by 3-oxoacyl-[acyl-carrier-protein] synthase III: XF_1817.

Further reactions
* Hexadecanoic acid => Palmitoyl-CoA. ATP + Hexadecanoic acid + CoA <=> AMP + Palmitoyl-CoA + Diphosphate (R01280, EC 6.2.1.3). Catalysed by long-chain-fatty-acid---CoA ligase: XF_0287.
* Acyl-[acyl-carrier protein] + Malonyl-[acyl-carrier protein] => 3-Oxoacyl-[acyl-carrier protein]. Acyl-[acyl-carrier protein] + Malonyl-[acyl-carrier protein] <=> 3-Oxoacyl-[acyl-carrier protein] + CO2 + Acyl-carrier protein (R02768, EC 2.3.1.179, 2.3.1.41). Catalysed by 3-oxoacyl-[acyl-carrier-protein] synthase I: XF_1639; 3-oxoacyl-[acyl-carrier-protein] synthase II: XF_0673.
* 3-Oxoacyl-[acyl-carrier protein] <=> (3R)-3-Hydroxyacyl-[acyl-carrier protein]. (3R)-3-Hydroxyacyl-[acyl-carrier protein] + NADP+ <=> 3-Oxoacyl-[acyl-carrier protein] + NADPH + H+ (R02767, EC 1.1.1.100). Catalysed by 3-oxoacyl-[acyl-carrier protein] reductase: XF_0173, XF_0671.
* (3R)-3-Hydroxyacyl-[acyl-carrier protein] <=> trans-2,3-Dehydroacyl-[acyl-carrier protein]. (3R)-3-Hydroxyacyl-[acyl-carrier protein] <=> trans-2,3-Dehydroacyl-[acyl-carrier protein] + H2O (R10208, EC 4.2.1.59). Catalysed by 3-hydroxyacyl-[acyl-carrier protein] dehydratase / trans-2-decenoyl-[acyl-carrier protein] isomerase: XF_0572; 3-hydroxyacyl-[acyl-carrier-protein] dehydratase: XF_1044.
* trans-2,3-Dehydroacyl-[acyl-carrier protein] <=> Acyl-[acyl-carrier protein]. Acyl-[acyl-carrier protein] + NAD+ <=> trans-2,3-Dehydroacyl-[acyl-carrier protein] + NADH + H+ (R01403, EC 1.3.1.9). Catalysed by enoyl-[acyl-carrier protein] reductase / trans-2-enoyl-CoA reductase (NAD+): XF_1835.
* Hexadecanoyl-[acp] + Malonyl-[acyl-carrier protein] => 3-Oxostearoyl-[acp]. Hexadecanoyl-[acp] + Malonyl-[acyl-carrier protein] <=> 3-Oxostearoyl-[acp] + Acyl-carrier protein + CO2 (R07762, EC 2.3.1.179, 2.3.1.41). Catalysed by 3-oxoacyl-[acyl-carrier-protein] synthase I: XF_1639; 3-oxoacyl-[acyl-carrier-protein] synthase II: XF_0673.
* 3-Oxostearoyl-[acp] <=> (3R)-3-Hydroxyoctadecanoyl-[acyl-carrier protein]. 3-Oxostearoyl-[acp] + NADPH + H+ <=> (3R)-3-Hydroxyoctadecanoyl-[acyl-carrier protein] + NADP+ (R07763, EC 1.1.1.100). Catalysed by 3-oxoacyl-[acyl-carrier protein] reductase: XF_0173, XF_0671.
* (3R)-3-Hydroxyoctadecanoyl-[acyl-carrier protein] <=> (2E)-Octadecenoyl-[acp]. (3R)-3-Hydroxyoctadecanoyl-[acyl-carrier protein] <=> (2E)-Octadecenoyl-[acp] + H2O (R07764, EC 2.3.1.-, 4.2.1.-). Catalysed by 3-hydroxyacyl-[acyl-carrier-protein] dehydratase: XF_1044.
* trans-Dec-2-enoyl-[acp] <=> cis-Dec-3-enoyl-[acp] (R07639, EC 5.3.3.14). Catalysed by 3-hydroxyacyl-[acyl-carrier protein] dehydratase / trans-2-decenoyl-[acyl-carrier protein] isomerase: XF_0572.
* Long-chain fatty acid => Long-chain acyl-CoA. ATP + Long-chain fatty acid + CoA <=> AMP + Diphosphate + Long-chain acyl-CoA (R00390, EC 6.2.1.3). Catalysed by long-chain-fatty-acid---CoA ligase: XF_0287.

Other genes on the map
* XF_0672: ACP [K02078]
* XF_0771: ACP [K02078]

Modules complete in this genome
* beta-Oxidation, acyl-CoA synthesis (M00086)
* Fatty acid biosynthesis, initiation (M00082)
* Fatty acid biosynthesis, elongation (M00083)
